One subsystem of 1685.10 (emmamglass/ProbioticsAndWomensHealth), a genome-scale metabolic model of Bifidobacterium breve: 6 reactions and 14 genes.
The model file names no subsystems; reactions are grouped by the subsystem or pathway that their identifiers have in BiGG, VMH, KEGG or MetaCyc, so a group may be only a fragment of its pathway.
The model names genes by KEGG entries, such as dvn:HQ394_03370. These are probably homologs, not this organism's own genes.

- Selenate + ATP ⇌ PPi + Adenylylselenate in the cytosol. ATP:selenate adenylyltransferase (EC 2.7.7.4), encoded by dvn:HQ394_03370 or ccl:Clocl_3417 or bsym:CIT39_26695 or psim:KR76_22530 or sma:SAVERM_2314 or dex:HWD60_19045.
- Selenite + 3 NADPH + 4 H+ ⇌ Selenide + 3 H2O + 3 NADP in the cytosol. Hydrogen selenide:NADP+ oxidoreductase (EC 1.8.1.-, 1.8.1.9), encoded by bbru:Bbr_0039 or bbrv:B689b_1939 or ffa:FFWV33_10370 or mmin:MMIN_38450.
- Methylselenic acid + 2 NADPH + 3 H+ ⇌ Methaneselenol + 2 H2O + 2 NADP in the cytosol. methaneselenol:NADP+ oxidoreductase (EC 1.8.1.9), encoded by bbru:Bbr_0039 or bbrv:B689b_1939 or ffa:FFWV33_10370 or mmin:MMIN_38450.
- Selenocysteine + O-Phosphorylhomoserine ⇌ Phosphate + Selenocystathionine in the cytosol. O-phosphorylhomoserine phosphate-lyase (adding selenocysteine) (EC 2.5.1.48), encoded by bbrc:B7019_0499.
- Selenocystathionine + H2O ⇌ Selenohomocysteine + NH3 + Pyruvate in the cytosol. Selenocystathionine L-homocysteine-lyase (deaminating) (EC 4.4.1.8), encoded by bbv:HMPREF9228_1230 or bbru:Bbr_0797.
- 5-Methyltetrahydropteroyltri-L-glutamate + Selenohomocysteine ⇌ Tetrahydropteroyltri-L-glutamate + Selenomethionine in the cytosol. 5-methyltetrahydropteroyltri-L-glutamate:L-selenohomocysteine Se-methyltransferase (EC 2.1.1.13, 2.1.1.14), encoded by bbv:HMPREF9228_0898.

Genes: bbv:HMPREF9228_1230, bbru:Bbr_0797, dvn:HQ394_03370, ccl:Clocl_3417, bsym:CIT39_26695, psim:KR76_22530, sma:SAVERM_2314, dex:HWD60_19045, bbru:Bbr_0039, bbrv:B689b_1939, ffa:FFWV33_10370, mmin:MMIN_38450, bbrc:B7019_0499, bbv:HMPREF9228_0898

Subsystem: Selenocompound metabolism